AGORA 1.03 Clostridium tyrobutyricum DSM 2637 = ATCC 25755 = JCM 11008: Reactions with no subsystem
Organism: Clostridium tyrobutyricum DSM 2637 = ATCC 25755 = JCM 11008
5 reactions and 10 genes.

1. ATP synthase (four protons for one ATP)
   ADP [cytosol] + 4 H+ [extracellular space] + phosphate [cytosol] → ATP [cytosol] + H2O [cytosol] + 3 H+ [cytosol]
   Genes: 1121342.3.peg.366 and 1121342.3.peg.367 and 1121342.3.peg.368 and 1121342.3.peg.369 and 1121342.3.peg.370 and 1121342.3.peg.371 and 1121342.3.peg.372 and 1121342.3.peg.373

2. hydrogen:ferredoxin oxidoreductase
   Reduced ferredoxin → Oxidized ferredoxin + Hydrogen  (cytosol)

3. nitrite Reductase (NADH), EC 1.7.1.15, 1.7.1.4
   5 H+ + 3 NADH + Nitrite → 2 H2O + 3 NAD+ + Ammonium  (cytosol)
   Genes: g.207086.CDS.2155 or unknown genes and g.207086.CDS.1501)

4. Nitrite reductase (NADP), EC 1.7.1.4
   5 H+ + 3 NADPH + Nitrite → 2 H2O + 3 NADP+ + Ammonium  (cytosol)
   Genes: g.207086.CDS.2155

5. biomass026
   0.0079397 10-Formyltetrahydrofolate + 0.0079397 2-Demethylmenaquinone 8 + 0.0079397 5-Methyltetrahydrofolate + 0.0079397 acyl carrier protein + 0.0018061 Peptidoglycan polymer (n subunits) + 0.0079397 Adenosylcobalamin + 0.0018061 Anteisoheptadecanoyllipoteichoic acid (n=24), linked, unsubstituted + 0.0018061 Anteisoheptadecanoyllipoteichoic acid (n=24), linked, N-acetyl-D-glucosamine + 0.0018061 Anteisoheptadecanoyllipoteichoic acid (n=24), linked, D-alanine substituted + 0.0018061 Anteisoheptadecanoyllipoteichoic acid (n=24), linked, glucose substituted + 0.26756 L-alanine + 0.0079397 S-Adenosyl-L-methionine + 0.1934 L-argininium(1+) + 0.14833 L-asparagine + 0.14833 L-aspartate(1-) + 41.2914 ATP + 0.0079397 calcium(2+) + 0.0079397 Chloride + 0.0085871 cardiolipin (tetraoctadecanoyl, n-C18:0) + 0.0085871 cardiolipin (14-methyl-hexadecanoyl, anteiso-C17) + 0.0085871 cardiolipin (15-methyl-hexadecanoyl, iso-C17) + 0.0079397 CoA + 0.0079397 Co2+ + 0.026124 CTP + 0.0079397 Cu2+ + 0.056954 L-cysteine + 0.01859 dATP + 0.0082884 dCTP + 0.0082884 dGTP + DNA replication + 0.01859 dTTP + 0.0079397 FAD + 0.0079397 Fe2+ + 0.0079397 Fe3+ + 0.26101 L-glutamine + 0.26101 L-glutamate(1-) + 0.40933 Glycine + 0.0018061 glycerol teichoic acid (n=45), linked, unsubstituted + 0.0018061 glycerol teichoic acid (n=45), linked, D-ala substituted + 0.0018061 glycerol teichoic acid (n=45), linked, glucose substituted + 0.0079397 Reduced glutathione + 0.042403 GTP + 41.257 H+ + 0.081948 L-histidine + 0.0018061 Isoheptadecanoyllipoteichoic acid (n=24), linked, unsubstituted + 0.0018061 Isoheptadecanoyllipoteichoic acid (n=24), linked, N-acetyl-D-glucosamine + 0.0018061 Isoheptadecanoyllipoteichoic acid (n=24), linked, D-alanine substituted + 0.0018061 Isoheptadecanoyllipoteichoic acid (n=24), linked, glucose substituted + 0.27043 L-isoleucine + 0.0079397 potassium + 0.34746 L-leucine + 0.3237 L-lysinium(1+) + 0.1135 L-methionine + 0.0079397 magnesium + 0.0079397 Mn2+ + 0.0079397 Menaquinone 8 + 0.0079397 NAD+ + 0.0079397 NADP+ + 0.0085871 phosphatidylethanolamine (dioctadecanoyl, n-C18:0) + 0.0085871 Phosphatidylethanolamine (14-methyl-hexadecanoyl, anteiso-C17) + 0.0085871 Phosphatidylethanolamine (15-methyl-hexadecanoyl, iso-C17) + 0.0085871 Phosphatidylglycerol (dioctadecanoyl, n-C18:0) + 0.0085871 Phosphatidylglycerol (14-methyl-hexadecanoyl, anteiso-C17) + 0.0085871 Phosphatidylglycerol (15-methyl-hexadecanoyl, iso-C17) + 0.17619 L-phenylalanine + 0.0079397 Protoheme + 0.16103 L-proline + Protein biosynthesis + 0.0079397 Putrescine + 0.0079397 Pyridoxal 5-phosphate + 0.0079397 Ubiquinone-8 + 0.0079397 Riboflavin + RNA transcription + 0.21675 L-serine + 0.0079397 Siroheme + 0.0079397 sulfate + 0.0079397 Spermidine + 0.0018061 Stearoyllipoteichoic acid (n=24), linked, unsubstituted + 0.0018061 Stearoyllipoteichoic acid (n=24), linked, N-acetyl-D-glucosamine + 0.0018061 Stearoyllipoteichoic acid (n=24), linked, D-alanine substituted + 0.0018061 Stearoyllipoteichoic acid (n=24), linked, glucose substituted + 0.0018061 minor teichoic acid (acetylgalactosamine glucose phosphate, n=30) + 0.0079397 5,6,7,8-Tetrahydrofolate + 0.0079397 Thiamine diphosphate + 0.18684 L-threonine + 0.054496 L-tryptophan + 0.11104 L-tyrosine + 0.0018061 Undecaprenyl diphosphate + 0.028225 UTP + 0.30772 L-valine + 0.0079397 Zinc → 0.0072242 Peptidoglycan polymer (n-1 subunits) + 41.257 ADP + 0.0079397 apoprotein + Produced biomass + 0.0079397 Cobinamide + 0.0079397 5,6-Dimethylbenzimidazole + 45.354 H2O + 41.2491 phosphate + 0.1849 Diphosphate  (cytosol)